phosphatidylcholine biosynthesis IV in an organism or community that the file does not name
Subsystem of B_producta (DriesClose/Validation-PaRMMoSaHN), a genome-scale metabolic model of an organism or community that the file does not name. It holds 3 reactions and 1 gene.

reaction | equation | compartment | EC | gene rule | PMID
S-Adenosyl-L-methionine:ethanolamine-phosphate N-methyltransferase | S-Adenosyl-L-methionine + Phosphoethanolamine <-> H+ + S-Adenosyl-homocysteine + N-Methylethanolamine phosphate | cytosol | 2.1.1.103 | OCPOBL_12775 | -
S-Adenosyl-L-methionine:phosphodimethylethanolamine N-methyltransferase | H+ + S-Adenosyl-homocysteine + Phosphocholine -> S-Adenosyl-L-methionine + Phosphodimethylethanolamine | cytosol | 2.1.1.103 | OCPOBL_12775 | -
S-Adenosyl-L-methionine:methylethanolamine phosphate N-methyltransferase | S-Adenosyl-L-methionine + N-Methylethanolamine phosphate -> H+ + S-Adenosyl-homocysteine + Phosphodimethylethanolamine | cytosol | 2.1.1.103 | OCPOBL_12775 | -